Path2Models BMID000000142129: Biotin metabolism
Organism: Streptococcus suis ST1
8 reactions and 5 genes.
The model assigns no subsystems; reactions are grouped by the KEGG pathway of their KEGG reaction, so a group may be only a fragment of its pathway. Arrows are two-way because the pipeline did not curate directions.

reaction | equation | compartment | EC | gene rule | PMID
MNXR48741_i: Biotinyl-5'-AMP:apo-[carboxylase] ligase (AMP-forming) | H(+) + AMP + Holo-[carboxylase] ⇌ biotinyl-5'-AMP + Apo-[carboxylase] | intracellular | 6.3.4.10, 6.3.4.11, 6.3.4.15, 6.3.4.9 | SSUST1_1504 | -
MNXR934_i: biotin:CoA ligase (AMP-forming) | H(+) + ATP + biotin ⇌ diphosphate(3-) + biotinyl-5'-AMP | intracellular | 6.2.1.11, 6.3.4.10, 6.3.4.11, 6.3.4.15, 6.3.4.9 | SSUST1_1504 | -
MNXR61368_i: 3-hydroxyglutaryl-[acp]-methyl-ester:NADP+ oxidoreductase | H(+) + NADPH + 3-Ketoglutaryl-[acp] methyl ester ⇌ NADP(+) + 3-Hydroxyglutaryl-[acp] methyl ester | intracellular | 1.1.1.100 | SSUST1_1463 or SSUST1_1684 | -
MNXR61369_i: 3-hydroxyglutaryl-[acp]-methyl-ester hydro-lyase | H2O + Enoylglutaryl-[acp] methyl ester ⇌ 3-Hydroxyglutaryl-[acp] methyl ester | intracellular | 4.2.1.59 | SSUST1_1681 | -
MNXR61372_i: 3-hydroxypimeloyl-[acp]-methyl-ester:NADP+ oxidoreductase | H(+) + NADPH + 3-Ketopimeloyl-[acp] methyl ester ⇌ NADP(+) + 3-Hydroxypimeloyl-[acp] methyl ester | intracellular | 1.1.1.100 | SSUST1_1463 or SSUST1_1684 | -
MNXR61373_i: 3-hydroxypimeloyl-[acp]-methyl-ester hydro-lyase | H2O + Enoylpimeloyl-[acp] methyl ester ⇌ 3-Hydroxypimeloyl-[acp] methyl ester | intracellular | 4.2.1.59 | SSUST1_1681 | -
MNXR61371_i: glutaryl-[acp]-methyl-ester:malonyl-[acyl-carrier protein] C-acyltransferase (decarboxylating) | CO(2) + holo-[acyl-carrier protein] + 3-Ketopimeloyl-[acp] methyl ester ⇌ carboxyacetyl-[acyl-carrier protein] + Glutaryl-[acp] methyl ester | intracellular | 2.3.1.179, 2.3.1.41 | SSUST1_1683 | -
MNXR61367_i: malonyl-[acyl-carrier protein]-methyl-ester:malonyl-[acyl-carrier protein] C-acyltransferase | CO(2) + holo-[acyl-carrier protein] + 3-Ketoglutaryl-[acp] methyl ester ⇌ carboxyacetyl-[acyl-carrier protein] + Malonyl-[acp] methyl ester | intracellular | 2.3.1.179, 2.3.1.41 | SSUST1_1683 | -

Genes: SSUST1_1504, SSUST1_1463, SSUST1_1684, SSUST1_1681, SSUST1_1683